stearate biosynthesis II (bacteria and plants) in an organism or community that the file does not name
Subsystem of GCA_000156175.1 (dienerlab/2026_strain_course), a genome-scale metabolic model of an organism or community that the file does not name. It holds 32 reactions and 3 genes.

1. Butyryl-[acyl-carrier protein]:malonyl-CoA C-acyltransferase(decarboxylating, oxoacyl- and enoyl-reducing) (rxn05322_c0), EC 2.3.1.85, 2.3.1.86
   H+ + NADH + But-2-enoyl-[acyl-carrier protein] => NAD + Butyryl-ACP  (cytosol)
   Genes: GG692710_1_760

2. butyryl-[acyl-carrier protein]:malonyl-[acyl-carrier-protein] C-acyltransferase (decarboxylating) (rxn05346_c0), EC 2.3.1.85, 2.3.1.86
   H+ + Butyryl-ACP + Malonyl-acyl-carrierprotein- => CO2 + 3-Oxohexanoyl-[acp] + ACP  (cytosol)
   Genes: GG692710_1_760

3. (3R)-3-Hydroxyhexanoyl-[acyl-carrier-protein]:NADP+ oxidoreductase (rxn05337_c0), EC 2.3.1.85, 2.3.1.86
   NADP + D-3-Hydroxyhexanoyl-[acp] <=> H+ + NADPH + 3-Oxohexanoyl-[acp]  (cytosol)
   Genes: GG692710_1_760

4. Dodecanoyl-[acyl-carrier protein]:malonyl-CoA C-acyltransferase(decarboxylating, oxoacyl- and enoyl-reducing) (rxn05324_c0), EC 2.3.1.85, 2.3.1.86
   H+ + NADH + (2E)-Dodecenoyl-[acp] => NAD + Dodecanoyl-ACP  (cytosol)
   Genes: GG692710_1_760

5. dodecanoyl-[acyl-carrier-protein]:malonyl-[acyl-carrier-protein] C-acyltransferase (decarboxylating) (rxn05345_c0), EC 2.3.1.85, 2.3.1.86
   H+ + Dodecanoyl-ACP + Malonyl-acyl-carrierprotein- => CO2 + 3-oxotetradecanoyl-acp + ACP  (cytosol)
   Genes: GG692710_1_760

6. (3R)-3-Hydroxytetradecanoyl-[acyl-carrier-protein]:NADP+ oxidoreductase (rxn05342_c0), EC 2.3.1.85, 2.3.1.86
   NADP + HMA <=> H+ + NADPH + 3-oxotetradecanoyl-acp  (cytosol)
   Genes: GG692710_1_760

7. Dodecanoyl-[acyl-carrier-protein] hydrolase (rxn06556_c0), EC 3.1.2.21
   H2O + Dodecanoyl-ACP => H+ + ACP + ddca  (cytosol)
   Genes: GG692710_1_660 or GG692710_1_693

8. (3R)-3-Hydroxybutanoyl-[acyl-carrier-protein] hydro-lyase (rxn05330_c0), EC 2.3.1.85, 2.3.1.86
   D-3-Hydroxyhexanoyl-[acp] <=> H2O + (2E)-Hexenoyl-[acp]  (cytosol)
   Genes: GG692710_1_760

9. Hexanoyl-[acyl-carrier protein]:malonyl-CoA C-acyltransferase(decarboxylating, oxoacyl- and enoyl-reducing) (rxn05326_c0), EC 2.3.1.85, 2.3.1.86
   H+ + NADH + (2E)-Hexenoyl-[acp] => NAD + Hexanoyl-ACP  (cytosol)
   Genes: GG692710_1_760

10. hexanoyl-[acyl-carrier protein]:malonyl-[acyl-carrier-protein] C-acyltransferase (decarboxylating) (rxn05350_c0), EC 2.3.1.85, 2.3.1.86
   H+ + Hexanoyl-ACP + Malonyl-acyl-carrierprotein- => CO2 + 3-oxooctanoyl-acp + ACP  (cytosol)
   Genes: GG692710_1_760

11. (3R)-3-Hydroxyoctanoyl-[acyl-carrier-protein]:NADP+ oxidoreductase (rxn05341_c0), EC 2.3.1.85, 2.3.1.86
   NADP + (R)-3-Hydroxyoctanoyl-[acyl-carrier protein] <=> H+ + NADPH + 3-oxooctanoyl-acp  (cytosol)
   Genes: GG692710_1_760

12. (3R)-3-Hydroxypalmitoyl-[acyl-carrier-protein] hydro-lyase (rxn05332_c0), EC 2.3.1.85, 2.3.1.86
   R-3-hydroxypalmitoyl-acyl-carrierprotein- <=> H2O + (2E)-Hexadecenoyl-[acp]  (cytosol)
   Genes: GG692710_1_760

13. Hexadecanoyl-[acyl-carrier protein]:malonyl-CoA C-acyltransferase(decarboxylating, oxoacyl- and enoyl-reducing) (rxn05328_c0), EC 2.3.1.85, 2.3.1.86
   H+ + NADH + (2E)-Hexadecenoyl-[acp] => NAD + hexadecanoyl-acp  (cytosol)
   Genes: GG692710_1_760

14. (3R)-3-Hydroxybutanoyl-[acyl-carrier-protein] hydro-lyase (rxn05334_c0), EC 2.3.1.85, 2.3.1.86
   (R)-3-Hydroxyoctanoyl-[acyl-carrier protein] => H2O + (2E)-Octenoyl-[acp]  (cytosol)
   Genes: GG692710_1_760

15. Octanoyl-[acyl-carrier protein]:malonyl-CoA C-acyltransferase(decarboxylating, oxoacyl- and enoyl-reducing) (rxn05325_c0), EC 2.3.1.85, 2.3.1.86
   H+ + NADH + (2E)-Octenoyl-[acp] => NAD + Octanoyl-ACP  (cytosol)
   Genes: GG692710_1_760

16. Octanoyl-[acyl-carrier protein]:malonyl-[acyl-carrier-protein] C-acyltransferase (decarboxylating) (rxn05343_c0), EC 2.3.1.85, 2.3.1.86
   H+ + Octanoyl-ACP + Malonyl-acyl-carrierprotein- => CO2 + 3-oxodecanoyl-acp + ACP  (cytosol)
   Genes: GG692710_1_760

17. (3R)-3-Hydroxydecanoyl-[acyl-carrier-protein]:NADP+ oxidoreductase (rxn05338_c0), EC 2.3.1.85, 2.3.1.86
   H+ + NADPH + 3-oxodecanoyl-acp => NADP + (R)-3-Hydroxydecanoyl-[acyl-carrier protein]  (cytosol)
   Genes: GG692710_1_760

18. (3R)-3-Hydroxybutanoyl-[acyl-carrier-protein] hydro-lyase (rxn05333_c0), EC 2.3.1.85, 2.3.1.86
   (R)-3-Hydroxydecanoyl-[acyl-carrier protein] <=> H2O + (2E)-Decenoyl-[acp]  (cytosol)
   Genes: GG692710_1_760

19. Decanoyl-[acyl-carrier protein]:malonyl-CoA C-acyltransferase(decarboxylating, oxoacyl- and enoyl-reducing) (rxn05327_c0), EC 2.3.1.85, 2.3.1.86
   H+ + NADH + (2E)-Decenoyl-[acp] => NAD + Decanoyl-ACP  (cytosol)
   Genes: GG692710_1_760

20. Decanoyl-[acyl-carrier protein]:malonyl-[acyl-carrier-protein] C-acyltransferase (decarboxylating) (rxn05348_c0), EC 2.3.1.85, 2.3.1.86
   H+ + Decanoyl-ACP + Malonyl-acyl-carrierprotein- => CO2 + 3-oxododecanoyl-acp + ACP  (cytosol)
   Genes: GG692710_1_760

21. (3R)-3-Hydroxydodecanoyl-[acyl-carrier-protein]:NADP+ oxidoreductase (rxn05340_c0), EC 2.3.1.85, 2.3.1.86
   NADP + D-3-Hydroxydodecanoyl-[acp] <=> H+ + NADPH + 3-oxododecanoyl-acp  (cytosol)
   Genes: GG692710_1_760

22. fatty-acyl-ACP hydrolase (rxn08433_c0), EC 3.1.2.14
   H2O + Decanoyl-ACP => H+ + ACP + Decanoate  (cytosol)

23. fatty-acyl-ACP hydrolase (rxn08438_c0), EC 3.1.2.14
   H2O + Octanoyl-ACP => H+ + ACP + octanoate  (cytosol)

24. (3R)-3-Hydroxypalmitoyl-[acyl-carrier-protein] hydro-lyase (rxn05335_c0), EC 2.3.1.85, 2.3.1.86
   HMA <=> H2O + (2E)-Tetradecenoyl-[acp]  (cytosol)
   Genes: GG692710_1_760

25. Tetradecanoyl-[acyl-carrier protein]:malonyl-CoA C-acyltransferase(decarboxylating, oxoacyl- and enoyl-reducing) (rxn05323_c0), EC 2.3.1.85, 2.3.1.86
   H+ + NADH + (2E)-Tetradecenoyl-[acp] => NAD + Myristoyl-ACP  (cytosol)
   Genes: GG692710_1_760

26. Tetradecanoyl-[acyl-carrier protein]:malonyl-[acyl-carrier-protein] C-acyltransferase (decarboxylating) (rxn05344_c0), EC 2.3.1.85, 2.3.1.86
   H+ + Myristoyl-ACP + Malonyl-acyl-carrierprotein- => CO2 + 3-oxohexadecanoyl-acp + ACP  (cytosol)
   Genes: GG692710_1_760

27. (3R)-3-Hydroxypalmitoyl-[acyl-carrier-protein]:NADP+ oxidoreductase (rxn05336_c0), EC 2.3.1.85, 2.3.1.86
   NADP + R-3-hydroxypalmitoyl-acyl-carrierprotein- <=> H+ + NADPH + 3-oxohexadecanoyl-acp  (cytosol)
   Genes: GG692710_1_760

28. fatty-acyl-ACP hydrolase (rxn08434_c0), EC 3.1.2.14
   H2O + Myristoyl-ACP => H+ + ACP + Myristic acid  (cytosol)

29. (3R)-3-Hydroxybutanoyl-[acyl-carrier protein]:NADP+ oxidoreductase (rxn05339_c0), EC 2.3.1.85, 2.3.1.86
   NADP + (R)-3-Hydroxybutanoyl-[acyl-carrier protein] <=> H+ + NADPH + Acetoacetyl-ACP  (cytosol)
   Genes: GG692710_1_760

30. Acyl-[acyl-carrier-protein]:malonyl-[acyl-carrier-protein] C-acyltransferase (decarboxylating) (rxn05347_c0), EC 2.3.1.85, 2.3.1.86
   H+ + Malonyl-acyl-carrierprotein- + Acetyl-ACP => CO2 + Acetoacetyl-ACP + ACP  (cytosol)
   Genes: GG692710_1_760

31. fatty-acyl-ACP hydrolase (rxn09456_c0), EC 3.1.2.14
   H2O + Octadecanoyl-ACP => H+ + ACP + ocdca  (cytosol)

32. RXN-9548 (rxn34724_c0), EC 3.1.2.14
   H2O + Stearoyl-[acyl-carrier protein] => H+ + ACP + ocdca  (cytosol)